Citric acid cycle in Corynebacterium pseudodiphtheriticum DSM 44287
Subsystem of AGORA2 Corynebacterium pseudodiphtheriticum DSM 44287, a genome-scale metabolic model of Corynebacterium pseudodiphtheriticum DSM 44287, version 2.01. It holds 19 reactions and 11 genes.

1. aconitase (half-reaction A, Citrate hydro-lyase), EC 4.2.1.3
   Citrate ⇌ cis-Aconitate + H2O  (cytosol)
   Genes: unknown gene and O146_RS0106175

2. aconitase (half-reaction B, Isocitrate hydro-lyase), EC 4.2.1.3
   cis-Aconitate + H2O ⇌ Isocitrate  (cytosol)
   Genes: unknown gene and O146_RS0106175

3. Isocitrate lyase, EC 4.1.3.1
   Isocitrate → glyoxylate + Succinate  (cytosol)
   Genes: O146_RS0103450

4. succinate dehydrogenase, EC 1.3.5.2
   FAD + Succinate ⇌ FADH2 + Fumarate  (cytosol)
   Genes: unknown gene and O146_RS0101350 and O146_RS0101345

5. fumarate reductase, EC 1.3.99.1
   Fumarate + Menaquinol 8 → Menaquinone 8 + Succinate  (cytosol)
   Genes: O146_RS0101345 or (O146_RS0101350 and O146_RS0101345)

6. Malate dehydrogenase (menaquinone 8 as acceptor), EC 1.1.5.4
   L-malate + Menaquinone 8 → Menaquinol 8 + Oxaloacetate  (cytosol)
   Genes: O146_RS0105215

7. Oxaloacetate synthase, reversible, EC 2.3.3.1, 2.3.3.3, 4.1.3.7
   Citrate + CoA + H+ ⇌ Acetyl-CoA + H2O + Oxaloacetate  (cytosol)
   Genes: O146_RS0103115

8. succinate dehydrogenase (irreversible), EC 1.3.5.2
   Ubiquinone-8 + Succinate → Fumarate + Ubiquinol-8  (cytosol)
   Genes: O146_RS0101345 or (O146_RS0101350 and O146_RS0101345)

9. fumarate reductase, EC 1.3.99.1
   2-Demethylmenaquinol 8 + Fumarate → 2-Demethylmenaquinone 8 + Succinate  (cytosol)
   Genes: O146_RS0101345 or (O146_RS0101350 and O146_RS0101345)

10. succinyl-CoA synthetase (ADP-forming), EC 6.2.1.5
   ATP + CoA + Succinate ⇌ ADP + phosphate + Succinyl-CoA  (cytosol)
   Genes: O146_RS0107490 and O146_RS0107485

11. succinyl-CoA:enzyme N6-(dihydrolipoyl)lysine S-succinyltransferase, irreversible
   dihydrolipoamide + Succinyl-CoA → S-Succinyldihydrolipoamide + CoA  (cytosol)
   Genes: O146_RS0103975

12. 3-Carboxy-1-hydroxypropyl-ThPP:lipoamide, EC 1.2.4.2
   3-Carboxy-1-hydroxypropyl-ThPP + lipoamide ⇌ S-Succinyldihydrolipoamide + Thiamine diphosphate  (cytosol)
   Genes: O146_RS0103975

13. 2-oxoglutarate dehydrogenase, EC 1.2.4.2
   2-Oxoglutarate + H+ + Thiamine diphosphate → 3-Carboxy-1-hydroxypropyl-ThPP + CO2  (cytosol)
   Genes: O146_RS0103975

14. fumarate reductase, EC 1.3.99.1
   Fumarate + Ubiquinol-8 → Ubiquinone-8 + Succinate  (cytosol)

15. Fumarase, EC 4.2.1.2
   Fumarate + H2O ⇌ L-malate  (cytosol)
   Genes: O146_RS0103775

16. (S)-Malate:FAD oxidoreductase, irreversible
   FAD + L-malate → FADH2 + Oxaloacetate  (cytosol)
   Genes: O146_RS0105215

17. Malate dehydrogenase (ubiquinone 8 as acceptor), EC 1.1.5.4
   L-malate + Ubiquinone-8 → Oxaloacetate + Ubiquinol-8  (cytosol)
   Genes: O146_RS0105215

18. Citrate Lyase, EC 4.1.3.6
   Citrate → Acetate + Oxaloacetate  (cytosol)
   Genes: O146_RS0106600

19. succinate dehyrdogenase, EC 1.3.99.1
   FADH2 + Ubiquinone-8 ⇌ FAD + Ubiquinol-8  (cytosol)
   Genes: O146_RS0101345 and O146_RS0101350

Genes: O146_RS0103975, O146_RS0106175, O146_RS0106600, O146_RS0101345, O146_RS0101350, O146_RS0103775, O146_RS0103450, O146_RS0105215, O146_RS0103115, O146_RS0107490, O146_RS0107485